One subsystem of AGORA2 Cutibacterium acnes HL002PA3, a genome-scale metabolic model of Cutibacterium acnes HL002PA3, version 2.01: 154 reactions and 66 genes (part 2 of 2).

87. CDP-diacylglycerol synthetase (n-C16:1), EC 2.7.7.41
   CTP + proton + 1,2-dihexadec-9-enoyl-sn-glycerol 3-phosphate => CDP-1,2-dihexadec-9-enoylglycerol + Diphosphate  (cytosol)
   Genes: HMPREF9615_RS09145 or WP_002516978.1

88. 1-octadec-7-enoyl-sn-glycerol 3-phosphate O-acyltransferase (n-C18:1), EC 2.3.1.51
   1-octadec-11-enoyl-sn-glycerol 3-phosphate + cis-octadec-11-enoyl-[acyl-carrier protein] (n-C18:1) => acyl carrier protein + 1,2-dioctadec-11-enoyl-sn-glycerol 3-phosphate  (cytosol)
   Genes: HMPREF9615_RS01305 or WP_002515343.1 or HMPREF9615_RS10980 or WP_002516511.1 or WP_002515236.1 or WP_002516470.1 or HMPREF9615_RS04290

89. CDP-diacylglycerol synthetase (n-C18:1), EC 2.7.7.41
   CTP + proton + 1,2-dioctadec-11-enoyl-sn-glycerol 3-phosphate => CDP-1,2-dioctadec-11-enoylglycerol + Diphosphate  (cytosol)
   Genes: HMPREF9615_RS09145 or WP_002516978.1

90. N-Acyl-L-amino-acid amidohydrolase
   N-Acyl-L-amino acid + Water <=> R total + proton + L-2-Amino acid  (cytosol)
   Genes: WP_002515125.1

91. 1,2-Diacyl-3-beta-D-galactosyl-sn-glycerol acylhydrolase
   D-Galactosyldiacylglycerol + 2 Water <=> Galactosylglycerol + 2 R total + 2 proton  (cytosol)
   Genes: WP_002516320.1 or WP_002537684.1 or WP_002537682.1

92. 6-carboxyhexanoate-CoA ligase, EC 6.2.1.14
   ATP + Coenzyme A + Pimelate => AMP + Pimeloyl-CoA + Diphosphate  (cytosol)

93. diacylglycerol kinase (n-C12:0), EC 2.7.1.107
   1,2-Diacyl-sn-glycerol (didodecanoyl, n-C12:0) + ATP => ADP + proton + 1,2-didodecanoyl-sn-glycerol 3-phosphate  (cytosol)
   Genes: WP_002515033.1 or WP_002516137.1

94. diacylglycerol kinase (n-C14:0), EC 2.7.1.107
   1,2-Diacyl-sn-glycerol (ditetradecanoyl, n-C14:0) + ATP => ADP + proton + 1,2-ditetradecanoyl-sn-glycerol 3-phosphate  (cytosol)
   Genes: WP_002515033.1 or WP_002516137.1

95. diacylglycerol kinase (n-C14:1), EC 2.7.1.107
   1,2-Diacyl-sn-glycerol (ditetradec-7-enoyl, n-C14:1) + ATP => ADP + proton + 1,2-ditetradec-7-enoyl-sn-glycerol 3-phosphate  (cytosol)
   Genes: WP_002516137.1 or WP_002515033.1

96. diacylglycerol kinase (n-C16:0), EC 2.7.1.107
   1,2-Diacyl-sn-glycerol (dihexadecanoyl, n-C16:0) + ATP => ADP + proton + 1,2-dihexadecanoyl-sn-glycerol 3-phosphate  (cytosol)
   Genes: WP_002515033.1 or WP_002516137.1

97. diacylglycerol kinase (n-C16:1), EC 2.7.1.107
   1,2-Diacyl-sn-glycerol (dihexadec-9-enoyl, n-C16:1) + ATP => ADP + proton + 1,2-dihexadec-9-enoyl-sn-glycerol 3-phosphate  (cytosol)
   Genes: WP_002516137.1 or WP_002515033.1

98. diacylglycerol kinase (n-C18:1), EC 2.7.1.107
   1,2-Diacyl-sn-glycerol (dioctadec-11-enoyl, n-C18:1) + ATP => ADP + proton + 1,2-dioctadec-11-enoyl-sn-glycerol 3-phosphate  (cytosol)
   Genes: WP_002516137.1 or WP_002515033.1

99. Ethanolamine-Phosphate Cytidylyltransferase, EC 2.7.7.14
   (2-Aminoethyl)phosphonate + CTP + proton => CMP-2-aminoethylphosphonate + Diphosphate  (cytosol)
   Genes: HMPREF9615_RS01825

100. Glycerophosphodiester Phosphodiesterase (Glycerophosphocholine), EC 3.1.4.2, 3.1.4.46
   sn-Glycero-3-phosphocholine + Water => Choline + Glycerol 3-phosphate + proton  (cytosol)
   Genes: HMPREF9615_RS03670 or WP_002516074.1 or HMPREF9615_RS08370 or WP_002529907.1 or WP_002517875.1

101. Choline dehydrogenase (NADP)
   Choline + Nicotinamide adenine dinucleotide phosphate <=> betaine aldehyde + proton + Nicotinamide adenine dinucleotide phosphate - reduced  (cytosol)
   Genes: WP_002529727.1 or WP_002515577.1 or HMPREF9615_RS04555 or HMPREF9615_RS02935 or HMPREF9615_RS10015 or HMPREF9615_RS07050

102. Phosphatidylcholine:Sterol O-Acyltransferase, EC 2.3.1.43
   cholesterol + Phosphatidylcholine => lysophosphatidylcholine + cholesterol ester  (cytosol)
   Genes: WP_002525155.1 or HMPREF9615_RS08490

103. Lysolecithin 2,3-acylmutase
   2-Acyl-Sn-Glycero-3-Phosphocholine <=> lysophosphatidylcholine  (cytosol)
   Genes: WP_002514806.1 or HMPREF9615_RS08200

104. anteisopentadecanoyl-Diacylglycerol kinase, EC 2.7.1.107
   1,2-Dianteisopentadecanoyl-sn-glycerol + ATP => ADP + proton + 1,2-dianteisopentadecanoyl-sn-glycerol 3-phosphate (12-methyl-tetradecanoyl, anteiso-C15)  (cytosol)
   Genes: WP_002515033.1 or WP_002516137.1

105. isohexadecanoyl-Diacylglycerol kinase, EC 2.7.1.107
   1,2-Diisohexadecanoyl-sn-glycerol + ATP => ADP + proton + 1,2-diisohexadecanoyl-sn-glycerol 3-phosphate (14-methyl-pentadecanoyl, iso-C16)  (cytosol)
   Genes: WP_002516137.1 or WP_002515033.1

106. isopentadecanoyl-Diacylglycerol kinase, EC 2.7.1.107
   1,2-Diisopentadecanoyl-sn-glycerol + ATP => ADP + proton + 1,2-diisopentadecanoyl-sn-glycerol 3-phosphate (13-methyl-tetradecanoyl, iso-C15)  (cytosol)
   Genes: WP_002515033.1 or WP_002516137.1

107. isotetradecanoyl-Diacylglycerol kinase, EC 2.7.1.107
   1,2-Diisotetradecanoyl-sn-glycerol + ATP => ADP + proton + 1,2-diisotetradecanoyl-sn-glycerol 3-phosphate (12-methyl-tridecanoyl, iso-C14)  (cytosol)
   Genes: WP_002515033.1 or WP_002516137.1

108. Lysophospholipase L1 (2-acylglycerophosphotidate, n-C12:0), EC 3.1.1.5
   1-acyl-sn-glycerol 3-phosphate(2-) + Water => laurate + Glycerol 3-phosphate + proton  (cytosol)
   Genes: (HMPREF9615_RS00685 or WP_002518388.1 or HMPREF9615_RS00080 or HMPREF9615_RS00680 or WP_073842121.1 or WP_002515422.1) or (HMPREF9615_RS10460 or HMPREF9615_RS10465 or HMPREF9615_RS08660 or HMPREF9615_RS08655)

109. Lysophospholipase L1 (2-acylglycerophosphotidate, n-C14:0), EC 3.1.1.5
   1-tetradecanoyl-sn-glycerol 3-phosphate + Water => Glycerol 3-phosphate + proton + tetradecanoate (n-C14:0)  (cytosol)
   Genes: (WP_002518388.1 or HMPREF9615_RS00080 or HMPREF9615_RS00680 or WP_073842121.1 or WP_002515422.1 or HMPREF9615_RS00685) or (HMPREF9615_RS10465 or HMPREF9615_RS10460 or HMPREF9615_RS08655 or HMPREF9615_RS08660)

110. Lysophospholipase L1 (2-acylglycerophosphotidate, n-C14:1), EC 3.1.1.5
   1-tetradec-7-enoyl-sn-glycerol 3-phosphate + Water => Glycerol 3-phosphate + proton + tetradecenoate (n-C14:1)  (cytosol)
   Genes: (WP_002515422.1 or HMPREF9615_RS00680 or WP_073842121.1 or WP_002518388.1 or HMPREF9615_RS00080 or HMPREF9615_RS00685) or (HMPREF9615_RS10460 or HMPREF9615_RS10465 or HMPREF9615_RS08655 or HMPREF9615_RS08660)

111. Lysophospholipase L1 (2-acylglycerophosphotidate, n-C16:0), EC 3.1.1.5
   1-hexadecanoyl-sn-glycerol 3-phosphate + Water => Glycerol 3-phosphate + proton + Hexadecanoate (n-C16:0)  (cytosol)
   Genes: (HMPREF9615_RS00685 or WP_002515422.1 or HMPREF9615_RS00080 or WP_002518388.1 or HMPREF9615_RS00680 or WP_073842121.1) or (HMPREF9615_RS08655 or HMPREF9615_RS08660 or HMPREF9615_RS10460 or HMPREF9615_RS10465)

112. Lysophospholipase L1 (2-acylglycerophosphotidate, n-C16:1), EC 3.1.1.5
   1-hexadec-9-enoyl-sn-glycerol 3-phosphate + Water => Glycerol 3-phosphate + proton + Hexadecenoate (n-C16:1)  (cytosol)
   Genes: (HMPREF9615_RS00685 or HMPREF9615_RS00080 or WP_002518388.1 or HMPREF9615_RS00680 or WP_073842121.1 or WP_002515422.1) or (HMPREF9615_RS08660 or HMPREF9615_RS08655 or HMPREF9615_RS10460 or HMPREF9615_RS10465)

113. Lysophospholipase L1 (2-acylglycerophosphotidate, n-C18:1), EC 3.1.1.5
   1-octadec-11-enoyl-sn-glycerol 3-phosphate + Water => Glycerol 3-phosphate + proton + octadecenoate (n-C18:1)  (cytosol)
   Genes: (HMPREF9615_RS00685 or WP_073842121.1 or HMPREF9615_RS00680 or HMPREF9615_RS00080 or WP_002518388.1 or WP_002515422.1) or (HMPREF9615_RS10465 or HMPREF9615_RS10460 or HMPREF9615_RS08660 or HMPREF9615_RS08655)

114. Lysophospholipase L1 (2-acylglycerophosphoethanolamine, n-C12:0), EC 3.1.1.5
   1-Acyl-sn-glycero-3-phosphoethanolamine (n-C12:0) + Water => laurate + sn-Glycero-3-phosphoethanolamine + proton  (cytosol)
   Genes: (HMPREF9615_RS00680 or WP_073842121.1 or WP_002518388.1 or HMPREF9615_RS00080 or WP_002515422.1 or HMPREF9615_RS00685) or (HMPREF9615_RS10465 or HMPREF9615_RS10460 or HMPREF9615_RS08660 or HMPREF9615_RS08655)

115. Glycerophosphodiester phosphodiesterase (Glycerophosphoethanolamine), EC 3.1.4.46
   sn-Glycero-3-phosphoethanolamine + Water => Ethanolamine + Glycerol 3-phosphate + proton  (cytosol)
   Genes: WP_002529907.1 or WP_002517875.1 or HMPREF9615_RS03670 or HMPREF9615_RS08370 or WP_002516074.1

116. Lysophospholipase L1 (2-acylglycerophosphoethanolamine, n-C14:0), EC 3.1.1.5
   1-Acyl-sn-glycero-3-phosphoethanolamine (n-C14:0) + Water => sn-Glycero-3-phosphoethanolamine + proton + tetradecanoate (n-C14:0)  (cytosol)
   Genes: (HMPREF9615_RS00080 or WP_002518388.1 or HMPREF9615_RS00680 or WP_073842121.1 or WP_002515422.1 or HMPREF9615_RS00685) or (HMPREF9615_RS08660 or HMPREF9615_RS08655 or HMPREF9615_RS10465 or HMPREF9615_RS10460)

117. Lysophospholipase L1 (2-acylglycerophosphoethanolamine, n-C14:1), EC 3.1.1.5
   1-Acyl-sn-glycero-3-phosphoethanolamine (n-C14:1) + Water => sn-Glycero-3-phosphoethanolamine + proton + tetradecenoate (n-C14:1)  (cytosol)
   Genes: (WP_002515422.1 or WP_073842121.1 or HMPREF9615_RS00680 or HMPREF9615_RS00080 or WP_002518388.1 or HMPREF9615_RS00685) or (HMPREF9615_RS08660 or HMPREF9615_RS08655 or HMPREF9615_RS10465 or HMPREF9615_RS10460)

118. Lysophospholipase L1 (2-acylglycerophosphoethanolamine, n-C16:0), EC 3.1.1.5
   1-Acyl-sn-glycero-3-phosphoethanolamine (n-C16:0) + Water => sn-Glycero-3-phosphoethanolamine + proton + Hexadecanoate (n-C16:0)  (cytosol)
   Genes: (HMPREF9615_RS00685 or HMPREF9615_RS00680 or WP_073842121.1 or WP_002518388.1 or HMPREF9615_RS00080 or WP_002515422.1) or (HMPREF9615_RS10460 or HMPREF9615_RS10465 or HMPREF9615_RS08655 or HMPREF9615_RS08660)

119. Lysophospholipase L1 (2-acylglycerophosphoethanolamine, n-C16:1), EC 3.1.1.5
   1-Acyl-sn-glycero-3-phosphoethanolamine (n-C16:1) + Water => sn-Glycero-3-phosphoethanolamine + proton + Hexadecenoate (n-C16:1)  (cytosol)
   Genes: (HMPREF9615_RS00685 or HMPREF9615_RS00680 or WP_073842121.1 or HMPREF9615_RS00080 or WP_002518388.1 or WP_002515422.1) or (HMPREF9615_RS08655 or HMPREF9615_RS08660 or HMPREF9615_RS10460 or HMPREF9615_RS10465)

120. Lysophospholipase L1 (2-acylglycerophosphoethanolamine, n-C18:0), EC 3.1.1.5
   1-Acyl-sn-glycero-3-phosphoethanolamine (n-C18:0) + Water => sn-Glycero-3-phosphoethanolamine + proton + octadecanoate (n-C18:0)  (cytosol)
   Genes: (HMPREF9615_RS00685 or HMPREF9615_RS00680 or WP_073842121.1 or WP_002518388.1 or HMPREF9615_RS00080 or WP_002515422.1) or (HMPREF9615_RS10460 or HMPREF9615_RS10465 or HMPREF9615_RS08655 or HMPREF9615_RS08660)

121. Lysophospholipase L1 (2-acylglycerophosphoethanolamine, n-C18:1), EC 3.1.1.5
   1-Acyl-sn-glycero-3-phosphoethanolamine (n-C18:1) + Water => sn-Glycero-3-phosphoethanolamine + proton + octadecenoate (n-C18:1)  (cytosol)
   Genes: (HMPREF9615_RS00685 or WP_002515422.1 or HMPREF9615_RS00680 or WP_073842121.1 or HMPREF9615_RS00080 or WP_002518388.1) or (HMPREF9615_RS08655 or HMPREF9615_RS08660 or HMPREF9615_RS10460 or HMPREF9615_RS10465)

122. Lysophospholipase L1 (2-acylglycerophosphoglycerol, n-C12:0), EC 3.1.1.5
   1-Acyl-sn-glycero-3-phosphoglycerol (n-C12:0) + Water => laurate + Glycerophosphoglycerol + proton  (cytosol)
   Genes: (HMPREF9615_RS00680 or WP_073842121.1 or HMPREF9615_RS00080 or WP_002518388.1 or WP_002515422.1 or HMPREF9615_RS00685) or (HMPREF9615_RS08660 or HMPREF9615_RS08655 or HMPREF9615_RS10460 or HMPREF9615_RS10465)

123. Glycerophosphodiester phosphodiesterase (Glycerophosphoglycerol), EC 3.1.4.46
   Glycerophosphoglycerol + Water => Glycerol 3-phosphate + Glycerol + proton  (cytosol)
   Genes: WP_002517875.1 or WP_002529907.1 or HMPREF9615_RS08370 or WP_002516074.1 or HMPREF9615_RS03670

124. Lysophospholipase L1 (2-acylglycerophosphoglycerol, n-C14:0), EC 3.1.1.5
   1-Acyl-sn-glycero-3-phosphoglycerol (n-C14:0) + Water => Glycerophosphoglycerol + proton + tetradecanoate (n-C14:0)  (cytosol)
   Genes: (WP_002515422.1 or WP_073842121.1 or HMPREF9615_RS00680 or WP_002518388.1 or HMPREF9615_RS00080 or HMPREF9615_RS00685) or (HMPREF9615_RS08660 or HMPREF9615_RS08655 or HMPREF9615_RS10460 or HMPREF9615_RS10465)

125. Lysophospholipase L1 (2-acylglycerophosphoglycerol, n-C14:1), EC 3.1.1.5
   1-Acyl-sn-glycero-3-phosphoglycerol (n-C14:1) + Water => Glycerophosphoglycerol + proton + tetradecenoate (n-C14:1)  (cytosol)
   Genes: (HMPREF9615_RS00680 or WP_073842121.1 or WP_002518388.1 or HMPREF9615_RS00080 or WP_002515422.1 or HMPREF9615_RS00685) or (HMPREF9615_RS10460 or HMPREF9615_RS10465 or HMPREF9615_RS08660 or HMPREF9615_RS08655)

126. Lysophospholipase L1 (2-acylglycerophosphoglycerol, n-C16:0), EC 3.1.1.5
   1-Acyl-sn-glycero-3-phosphoglycerol (n-C16:0) + Water => Glycerophosphoglycerol + proton + Hexadecanoate (n-C16:0)  (cytosol)
   Genes: (WP_002518388.1 or HMPREF9615_RS00080 or WP_073842121.1 or HMPREF9615_RS00680 or WP_002515422.1 or HMPREF9615_RS00685) or (HMPREF9615_RS10460 or HMPREF9615_RS10465 or HMPREF9615_RS08660 or HMPREF9615_RS08655)

127. Lysophospholipase L1 (2-acylglycerophosphoglycerol, n-C16:1), EC 3.1.1.5
   1-Acyl-sn-glycero-3-phosphoglycerol (n-C16:1) + Water => Glycerophosphoglycerol + proton + Hexadecenoate (n-C16:1)  (cytosol)
   Genes: (WP_002515422.1 or WP_002518388.1 or HMPREF9615_RS00080 or WP_073842121.1 or HMPREF9615_RS00680 or HMPREF9615_RS00685) or (HMPREF9615_RS10460 or HMPREF9615_RS10465 or HMPREF9615_RS08655 or HMPREF9615_RS08660)

128. Lysophospholipase L1 (2-acylglycerophosphoglycerol, n-C18:0), EC 3.1.1.5
   1-Acyl-sn-glycero-3-phosphoglycerol (n-C18:0) + Water => Glycerophosphoglycerol + proton + octadecanoate (n-C18:0)  (cytosol)
   Genes: (HMPREF9615_RS00685 or WP_002515422.1 or WP_002518388.1 or HMPREF9615_RS00080 or HMPREF9615_RS00680 or WP_073842121.1) or (HMPREF9615_RS10465 or HMPREF9615_RS10460 or HMPREF9615_RS08655 or HMPREF9615_RS08660)

129. Lysophospholipase L1 (2-acylglycerophosphoglycerol, n-C18:1), EC 3.1.1.5
   1-Acyl-sn-glycero-3-phosphoglycerol (n-C18:1) + Water => Glycerophosphoglycerol + proton + octadecenoate (n-C18:1)  (cytosol)
   Genes: (WP_002515422.1 or HMPREF9615_RS00680 or WP_073842121.1 or HMPREF9615_RS00080 or WP_002518388.1 or HMPREF9615_RS00685) or (HMPREF9615_RS10465 or HMPREF9615_RS10460 or HMPREF9615_RS08655 or HMPREF9615_RS08660)

130. Lysophospholipase L2 (2-acylglycerophosphotidate, n-C12:0), EC 3.1.1.5
   2-dodecanoyl-sn-glycerol 3-phosphate + Water => laurate + Glycerol 3-phosphate + 2 proton  (cytosol)
   Genes: (WP_002515422.1 or WP_073842121.1 or HMPREF9615_RS00680 or WP_002518388.1 or HMPREF9615_RS00080 or HMPREF9615_RS00685) or (HMPREF9615_RS08655 or HMPREF9615_RS08660 or HMPREF9615_RS10465 or HMPREF9615_RS10460)

131. Lysophospholipase L2 (2-acylglycerophosphotidate, n-C14:0), EC 3.1.1.5
   2-tetradecanoyl-sn-glycerol 3-phosphate + Water => Glycerol 3-phosphate + 2 proton + tetradecanoate (n-C14:0)  (cytosol)
   Genes: (HMPREF9615_RS00685 or WP_002515422.1 or HMPREF9615_RS00080 or WP_002518388.1 or HMPREF9615_RS00680 or WP_073842121.1) or (HMPREF9615_RS08660 or HMPREF9615_RS08655 or HMPREF9615_RS10460 or HMPREF9615_RS10465)

132. Lysophospholipase L2 (2-acylglycerophosphotidate, n-C14:1), EC 3.1.1.5
   2-tetradec-7-enoyl-sn-glycerol 3-phosphate + Water => Glycerol 3-phosphate + 2 proton + tetradecenoate (n-C14:1)  (cytosol)
   Genes: (WP_002515422.1 or HMPREF9615_RS00680 or WP_073842121.1 or WP_002518388.1 or HMPREF9615_RS00080 or HMPREF9615_RS00685) or (HMPREF9615_RS10465 or HMPREF9615_RS10460 or HMPREF9615_RS08660 or HMPREF9615_RS08655)

133. Lysophospholipase L2 (2-acylglycerophosphotidate, n-C16:0), EC 3.1.1.5
   2-hexadecanoyl-sn-glycerol 3-phosphate + Water => Glycerol 3-phosphate + 2 proton + Hexadecanoate (n-C16:0)  (cytosol)
   Genes: (WP_002515422.1 or WP_002518388.1 or HMPREF9615_RS00080 or WP_073842121.1 or HMPREF9615_RS00680 or HMPREF9615_RS00685) or (HMPREF9615_RS10460 or HMPREF9615_RS10465 or HMPREF9615_RS08655 or HMPREF9615_RS08660)

134. Lysophospholipase L2 (2-acylglycerophosphotidate, n-C16:1), EC 3.1.1.5
   2-hexadec-9-enoyl-sn-glycerol 3-phosphate + Water => Glycerol 3-phosphate + 2 proton + Hexadecenoate (n-C16:1)  (cytosol)
   Genes: (HMPREF9615_RS00685 or WP_073842121.1 or HMPREF9615_RS00680 or HMPREF9615_RS00080 or WP_002518388.1 or WP_002515422.1) or (HMPREF9615_RS08655 or HMPREF9615_RS08660 or HMPREF9615_RS10465 or HMPREF9615_RS10460)

135. Lysophospholipase L2 (2-acylglycerophosphotidate, n-C18:0), EC 3.1.1.5
   2-octadecanoyl-sn-glycerol 3-phosphate + Water => Glycerol 3-phosphate + 2 proton + octadecanoate (n-C18:0)  (cytosol)
   Genes: (WP_002515422.1 or WP_073842121.1 or HMPREF9615_RS00680 or WP_002518388.1 or HMPREF9615_RS00080 or HMPREF9615_RS00685) or (HMPREF9615_RS10460 or HMPREF9615_RS10465 or HMPREF9615_RS08655 or HMPREF9615_RS08660)

136. Lysophospholipase L2 (2-acylglycerophosphotidate, n-C18:1), EC 3.1.1.5
   2-octadec-11-enoyl-sn-glycerol 3-phosphate + Water => Glycerol 3-phosphate + 2 proton + octadecenoate (n-C18:1)  (cytosol)
   Genes: (HMPREF9615_RS00685 or WP_002515422.1 or HMPREF9615_RS00680 or WP_073842121.1 or WP_002518388.1 or HMPREF9615_RS00080) or (HMPREF9615_RS10465 or HMPREF9615_RS10460 or HMPREF9615_RS08660 or HMPREF9615_RS08655)

137. Lysophospholipase L2 (2-acylglycerophosphoethanolamine, n-C12:0), EC 3.1.1.5
   2-Acyl-sn-glycero-3-phosphoethanolamine (n-C12:0) + Water => laurate + sn-Glycero-3-phosphoethanolamine + proton  (cytosol)
   Genes: (HMPREF9615_RS00080 or WP_002518388.1 or HMPREF9615_RS00680 or WP_073842121.1 or WP_002515422.1 or HMPREF9615_RS00685) or (HMPREF9615_RS10465 or HMPREF9615_RS10460 or HMPREF9615_RS08655 or HMPREF9615_RS08660)

138. Lysophospholipase L2 (2-acylglycerophosphoethanolamine, n-C14:0), EC 3.1.1.5
   2-Acyl-sn-glycero-3-phosphoethanolamine (n-C14:0) + Water => sn-Glycero-3-phosphoethanolamine + proton + tetradecanoate (n-C14:0)  (cytosol)
   Genes: (WP_002518388.1 or HMPREF9615_RS00080 or WP_073842121.1 or HMPREF9615_RS00680 or WP_002515422.1 or HMPREF9615_RS00685) or (HMPREF9615_RS10465 or HMPREF9615_RS10460 or HMPREF9615_RS08655 or HMPREF9615_RS08660)

139. Lysophospholipase L2 (2-acylglycerophosphoethanolamine, n-C14:1), EC 3.1.1.5
   2-Acyl-sn-glycero-3-phosphoethanolamine (n-C14:1) + Water => sn-Glycero-3-phosphoethanolamine + proton + tetradecenoate (n-C14:1)  (cytosol)
   Genes: (WP_002515422.1 or HMPREF9615_RS00080 or WP_002518388.1 or WP_073842121.1 or HMPREF9615_RS00680 or HMPREF9615_RS00685) or (HMPREF9615_RS08660 or HMPREF9615_RS08655 or HMPREF9615_RS10460 or HMPREF9615_RS10465)

140. Lysophospholipase L2 (2-acylglycerophosphoethanolamine, n-C16:0), EC 3.1.1.5
   2-Acyl-sn-glycero-3-phosphoethanolamine (n-C16:0) + Water => sn-Glycero-3-phosphoethanolamine + proton + Hexadecanoate (n-C16:0)  (cytosol)
   Genes: (HMPREF9615_RS00685 or HMPREF9615_RS00080 or WP_002518388.1 or HMPREF9615_RS00680 or WP_073842121.1 or WP_002515422.1) or (HMPREF9615_RS08655 or HMPREF9615_RS08660 or HMPREF9615_RS10465 or HMPREF9615_RS10460)

141. Lysophospholipase L2 (2-acylglycerophosphoethanolamine, n-C16:1), EC 3.1.1.5
   2-Acyl-sn-glycero-3-phosphoethanolamine (n-C16:1) + Water => sn-Glycero-3-phosphoethanolamine + proton + Hexadecenoate (n-C16:1)  (cytosol)
   Genes: (HMPREF9615_RS00680 or WP_073842121.1 or HMPREF9615_RS00080 or WP_002518388.1 or WP_002515422.1 or HMPREF9615_RS00685) or (HMPREF9615_RS08655 or HMPREF9615_RS08660 or HMPREF9615_RS10460 or HMPREF9615_RS10465)

142. Lysophospholipase L2 (2-acylglycerophosphoethanolamine, n-C18:0), EC 3.1.1.5
   2-Acyl-sn-glycero-3-phosphoethanolamine (n-C18:0) + Water => sn-Glycero-3-phosphoethanolamine + proton + octadecanoate (n-C18:0)  (cytosol)
   Genes: (WP_073842121.1 or HMPREF9615_RS00680 or HMPREF9615_RS00080 or WP_002518388.1 or WP_002515422.1 or HMPREF9615_RS00685) or (HMPREF9615_RS10465 or HMPREF9615_RS10460 or HMPREF9615_RS08655 or HMPREF9615_RS08660)

143. Lysophospholipase L2 (2-acylglycerophosphoethanolamine, n-C18:1), EC 3.1.1.5
   2-Acyl-sn-glycero-3-phosphoethanolamine (n-C18:1) + Water => sn-Glycero-3-phosphoethanolamine + proton + octadecenoate (n-C18:1)  (cytosol)
   Genes: (HMPREF9615_RS00685 or WP_002515422.1 or WP_002518388.1 or HMPREF9615_RS00080 or HMPREF9615_RS00680 or WP_073842121.1) or (HMPREF9615_RS08660 or HMPREF9615_RS08655 or HMPREF9615_RS10460 or HMPREF9615_RS10465)

144. Lysophospholipase L2 (2-acylglycerophosphoglycerol, n-C12:0), EC 3.1.1.5
   2-Acyl-sn-glycero-3-phosphoglycerol (n-C12:0) + Water => laurate + Glycerophosphoglycerol + proton  (cytosol)
   Genes: (WP_073842121.1 or HMPREF9615_RS00680 or WP_002518388.1 or HMPREF9615_RS00080 or WP_002515422.1 or HMPREF9615_RS00685) or (HMPREF9615_RS08655 or HMPREF9615_RS08660 or HMPREF9615_RS10460 or HMPREF9615_RS10465)

145. Lysophospholipase L2 (2-acylglycerophosphoglycerol, n-C14:0), EC 3.1.1.5
   2-Acyl-sn-glycero-3-phosphoglycerol (n-C14:0) + Water => Glycerophosphoglycerol + proton + tetradecanoate (n-C14:0)  (cytosol)
   Genes: (HMPREF9615_RS00685 or HMPREF9615_RS00080 or WP_002518388.1 or WP_073842121.1 or HMPREF9615_RS00680 or WP_002515422.1) or (HMPREF9615_RS10465 or HMPREF9615_RS10460 or HMPREF9615_RS08660 or HMPREF9615_RS08655)

146. Lysophospholipase L2 (2-acylglycerophosphoglycerol, n-C14:1), EC 3.1.1.5
   2-Acyl-sn-glycero-3-phosphoglycerol (n-C14:1) + Water => Glycerophosphoglycerol + proton + tetradecenoate (n-C14:1)  (cytosol)
   Genes: (WP_002515422.1 or HMPREF9615_RS00080 or WP_002518388.1 or WP_073842121.1 or HMPREF9615_RS00680 or HMPREF9615_RS00685) or (HMPREF9615_RS10460 or HMPREF9615_RS10465 or HMPREF9615_RS08655 or HMPREF9615_RS08660)

147. Lysophospholipase L2 (2-acylglycerophosphoglycerol, n-C16:0), EC 3.1.1.5
   2-Acyl-sn-glycero-3-phosphoglycerol (n-C16:0) + Water => Glycerophosphoglycerol + proton + Hexadecanoate (n-C16:0)  (cytosol)
   Genes: (WP_002515422.1 or HMPREF9615_RS00080 or WP_002518388.1 or HMPREF9615_RS00680 or WP_073842121.1 or HMPREF9615_RS00685) or (HMPREF9615_RS10465 or HMPREF9615_RS10460 or HMPREF9615_RS08660 or HMPREF9615_RS08655)

148. Lysophospholipase L2 (2-acylglycerophosphoglycerol, n-C16:1), EC 3.1.1.5
   2-Acyl-sn-glycero-3-phosphoglycerol (n-C16:1) + Water => Glycerophosphoglycerol + proton + Hexadecenoate (n-C16:1)  (cytosol)
   Genes: (WP_002515422.1 or WP_073842121.1 or HMPREF9615_RS00680 or WP_002518388.1 or HMPREF9615_RS00080 or HMPREF9615_RS00685) or (HMPREF9615_RS10465 or HMPREF9615_RS10460 or HMPREF9615_RS08660 or HMPREF9615_RS08655)

149. Lysophospholipase L2 (2-acylglycerophosphoglycerol, n-C18:0), EC 3.1.1.5
   2-Acyl-sn-glycero-3-phosphoglycerol (n-C18:0) + Water => Glycerophosphoglycerol + proton + octadecanoate (n-C18:0)  (cytosol)
   Genes: (HMPREF9615_RS00685 or HMPREF9615_RS00680 or WP_073842121.1 or HMPREF9615_RS00080 or WP_002518388.1 or WP_002515422.1) or (HMPREF9615_RS08660 or HMPREF9615_RS08655 or HMPREF9615_RS10460 or HMPREF9615_RS10465)

150. Lysophospholipase L2 (2-acylglycerophosphoglycerol, n-C18:1), EC 3.1.1.5
   2-Acyl-sn-glycero-3-phosphoglycerol (n-C18:1) + Water => Glycerophosphoglycerol + proton + octadecenoate (n-C18:1)  (cytosol)
   Genes: (WP_002515422.1 or HMPREF9615_RS00080 or WP_002518388.1 or HMPREF9615_RS00680 or WP_073842121.1 or HMPREF9615_RS00685) or (HMPREF9615_RS08655 or HMPREF9615_RS08660 or HMPREF9615_RS10460 or HMPREF9615_RS10465)

151. Phosphoethanolamine Cytidyltransferase, EC 2.7.7.14
   CTP + O-phosphonatoethanaminium(1-) + proton => CDP-ethanolamine(1-) + Diphosphate  (cytosol)
   Genes: HMPREF9615_RS01825

152. Alkyl Acylglycerol Phosphoethanolamine Transferase
   1-alkyl 2-acylglycerol + CDP-ethanolamine(1-) + proton => 1-alkyl 2-acylglycerol 3-phosphoethanolamine + CMP + Water  (cytosol)
   Genes: HMPREF9615_RS01450 or WP_002513927.1

153. S-Adenosyl-L-Methionine:Ethanolamine-Phosphate N-Methyltransferase, EC 2.1.1.103
   S-Adenosyl-L-methionine + O-phosphonatoethanaminium(1-) <=> N-methylethanolaminium phosphate(1-) + S-Adenosyl-L-homocysteine + proton  (cytosol)
   Genes: WP_002515085.1

154. CTP:N-methylethanolamine-phosphate cytidylyltransferase
   N-methylethanolaminium phosphate(1-) + CTP + proton <=> CDP-N-methylethanolamine + Diphosphate  (cytosol)
   Genes: HMPREF9615_RS05455 or WP_002517178.1

Subsystem: Glycerophospholipid metabolism